The Consensus Genome-Scale Metabolic Model of Yeast (hongzhonglu/digital_cell_course): Transport [ce, erm]
Organism: Saccharomyces cerevisiae S288C
53 reactions and 2 genes.

1. 1-phosphatidyl-1D-myo-inositol (1-16:0, 2-16:1) transport, ER membrane-cell envelope
   1-phosphatidyl-1D-myo-inositol (1-16:0, 2-16:1) [endoplasmic reticulum membrane] ⇌ 1-phosphatidyl-1D-myo-inositol (1-16:0, 2-16:1) [cell envelope]

2. 1-phosphatidyl-1D-myo-inositol (1-16:1, 2-16:1) transport, ER membrane-cell envelope
   1-phosphatidyl-1D-myo-inositol (1-16:1, 2-16:1) [endoplasmic reticulum membrane] ⇌ 1-phosphatidyl-1D-myo-inositol (1-16:1, 2-16:1) [cell envelope]

3. 1-phosphatidyl-1D-myo-inositol (1-18:0, 2-16:1) transport, ER membrane-cell envelope
   1-phosphatidyl-1D-myo-inositol (1-18:0, 2-16:1) [endoplasmic reticulum membrane] ⇌ 1-phosphatidyl-1D-myo-inositol (1-18:0, 2-16:1) [cell envelope]

4. 1-phosphatidyl-1D-myo-inositol (1-18:1, 2-16:1) transport, ER membrane-cell envelope
   1-phosphatidyl-1D-myo-inositol (1-18:1, 2-16:1) [endoplasmic reticulum membrane] ⇌ 1-phosphatidyl-1D-myo-inositol (1-18:1, 2-16:1) [cell envelope]

5. 1-phosphatidyl-1D-myo-inositol (1-16:0, 2-18:1) transport, ER membrane-cell envelope
   1-phosphatidyl-1D-myo-inositol (1-16:0, 2-18:1) [endoplasmic reticulum membrane] ⇌ 1-phosphatidyl-1D-myo-inositol (1-16:0, 2-18:1) [cell envelope]

6. 1-phosphatidyl-1D-myo-inositol (1-16:1, 2-18:1) transport, ER membrane-cell envelope
   1-phosphatidyl-1D-myo-inositol (1-16:1, 2-18:1) [endoplasmic reticulum membrane] ⇌ 1-phosphatidyl-1D-myo-inositol (1-16:1, 2-18:1) [cell envelope]

7. 1-phosphatidyl-1D-myo-inositol (1-18:0, 2-18:1) transport, ER membrane-cell envelope
   1-phosphatidyl-1D-myo-inositol (1-18:0, 2-18:1) [endoplasmic reticulum membrane] ⇌ 1-phosphatidyl-1D-myo-inositol (1-18:0, 2-18:1) [cell envelope]

8. 1-phosphatidyl-1D-myo-inositol (1-18:1, 2-18:1) transport, ER membrane-cell envelope
   1-phosphatidyl-1D-myo-inositol (1-18:1, 2-18:1) [endoplasmic reticulum membrane] ⇌ 1-phosphatidyl-1D-myo-inositol (1-18:1, 2-18:1) [cell envelope]

9. phosphatidylcholine (1-16:0, 2-16:1) transport, ER membrane-cell envelope
   phosphatidylcholine (1-16:0, 2-16:1) [endoplasmic reticulum membrane] ⇌ phosphatidylcholine (1-16:0, 2-16:1) [cell envelope]

10. phosphatidylcholine (1-16:1, 2-16:1) transport, ER membrane-cell envelope
   phosphatidylcholine (1-16:1, 2-16:1) [endoplasmic reticulum membrane] ⇌ phosphatidylcholine (1-16:1, 2-16:1) [cell envelope]

11. phosphatidylcholine (1-18:0, 2-16:1) transport, ER membrane-cell envelope
   phosphatidylcholine (1-18:0, 2-16:1) [endoplasmic reticulum membrane] ⇌ phosphatidylcholine (1-18:0, 2-16:1) [cell envelope]

12. phosphatidylcholine (1-18:1, 2-16:1) transport, ER membrane-cell envelope
   phosphatidylcholine (1-18:1, 2-16:1) [endoplasmic reticulum membrane] ⇌ phosphatidylcholine (1-18:1, 2-16:1) [cell envelope]

13. phosphatidylcholine (1-16:0, 2-18:1) transport, ER membrane-cell envelope
   phosphatidylcholine (1-16:0, 2-18:1) [endoplasmic reticulum membrane] ⇌ phosphatidylcholine (1-16:0, 2-18:1) [cell envelope]

14. phosphatidylcholine (1-16:1, 2-18:1) transport, ER membrane-cell envelope
   phosphatidylcholine (1-16:1, 2-18:1) [endoplasmic reticulum membrane] ⇌ phosphatidylcholine (1-16:1, 2-18:1) [cell envelope]

15. phosphatidylcholine (1-18:0, 2-18:1) transport, ER membrane-cell envelope
   phosphatidylcholine (1-18:0, 2-18:1) [endoplasmic reticulum membrane] ⇌ phosphatidylcholine (1-18:0, 2-18:1) [cell envelope]

16. phosphatidylcholine (1-18:1, 2-18:1) transport, ER membrane-cell envelope
   phosphatidylcholine (1-18:1, 2-18:1) [endoplasmic reticulum membrane] ⇌ phosphatidylcholine (1-18:1, 2-18:1) [cell envelope]

17. phosphatidylethanolamine (1-18:0, 2-16:1) transport, ER membrane-cell envelope
   phosphatidylethanolamine (1-18:0, 2-16:1) [endoplasmic reticulum membrane] ⇌ phosphatidylethanolamine (1-18:0, 2-16:1) [cell envelope]
   Genes: DRS2 [YAL026C]

18. phosphatidyl-L-serine (1-16:0, 2-16:1) transport, ER membrane-cell envelope
   phosphatidyl-L-serine (1-16:0, 2-16:1) [endoplasmic reticulum membrane] ⇌ phosphatidyl-L-serine (1-16:0, 2-16:1) [cell envelope]
   Genes: NEO1 [YIL048W]

19. phosphatidyl-L-serine (1-16:1, 2-16:1) transport, ER membrane-cell envelope
   phosphatidyl-L-serine (1-16:1, 2-16:1) [endoplasmic reticulum membrane] ⇌ phosphatidyl-L-serine (1-16:1, 2-16:1) [cell envelope]
   Genes: NEO1 [YIL048W]

20. phosphatidyl-L-serine (1-18:0, 2-16:1) transport, ER membrane-cell envelope
   phosphatidyl-L-serine (1-18:0, 2-16:1) [endoplasmic reticulum membrane] ⇌ phosphatidyl-L-serine (1-18:0, 2-16:1) [cell envelope]
   Genes: NEO1 [YIL048W]

21. phosphatidyl-L-serine (1-18:1, 2-16:1) transport, ER membrane-cell envelope
   phosphatidyl-L-serine (1-18:1, 2-16:1) [endoplasmic reticulum membrane] ⇌ phosphatidyl-L-serine (1-18:1, 2-16:1) [cell envelope]
   Genes: NEO1 [YIL048W]

22. phosphatidyl-L-serine (1-16:0, 2-18:1) transport, ER membrane-cell envelope
   phosphatidyl-L-serine (1-16:0, 2-18:1) [endoplasmic reticulum membrane] ⇌ phosphatidyl-L-serine (1-16:0, 2-18:1) [cell envelope]
   Genes: NEO1 [YIL048W]

23. phosphatidyl-L-serine (1-16:1, 2-18:1) transport, ER membrane-cell envelope
   phosphatidyl-L-serine (1-16:1, 2-18:1) [endoplasmic reticulum membrane] ⇌ phosphatidyl-L-serine (1-16:1, 2-18:1) [cell envelope]
   Genes: NEO1 [YIL048W]

24. phosphatidyl-L-serine (1-18:0, 2-18:1) transport, ER membrane-cell envelope
   phosphatidyl-L-serine (1-18:0, 2-18:1) [endoplasmic reticulum membrane] ⇌ phosphatidyl-L-serine (1-18:0, 2-18:1) [cell envelope]
   Genes: NEO1 [YIL048W]

25. phosphatidyl-L-serine (1-18:1, 2-18:1) transport, ER membrane-cell envelope
   phosphatidyl-L-serine (1-18:1, 2-18:1) [endoplasmic reticulum membrane] ⇌ phosphatidyl-L-serine (1-18:1, 2-18:1) [cell envelope]
   Genes: NEO1 [YIL048W]

26. lignoceric acid transport, cell envelope-ER membrane
   lignoceric acid [cell envelope] ⇌ lignoceric acid [endoplasmic reticulum membrane]
   MetaNetX MNXR128298

27. cerotic acid transport, cell envelope-ER membrane
   cerotic acid [cell envelope] ⇌ cerotic acid [endoplasmic reticulum membrane]
   MetaNetX MNXR136128

28. phosphatidate (1-16:0, 2-16:1) transport, cell envelope-ER membrane
   phosphatidate (1-16:0, 2-16:1) [cell envelope] ⇌ phosphatidate (1-16:0, 2-16:1) [endoplasmic reticulum membrane]

29. phosphatidate (1-16:1, 2-16:1) transport, cell envelope-ER membrane
   phosphatidate (1-16:1, 2-16:1) [cell envelope] ⇌ phosphatidate (1-16:1, 2-16:1) [endoplasmic reticulum membrane]

30. phosphatidate (1-18:0, 2-16:1) transport, cell envelope-ER membrane
   phosphatidate (1-18:0, 2-16:1) [cell envelope] ⇌ phosphatidate (1-18:0, 2-16:1) [endoplasmic reticulum membrane]

31. phosphatidate (1-18:1, 2-16:1) transport, cell envelope-ER membrane
   phosphatidate (1-18:1, 2-16:1) [cell envelope] ⇌ phosphatidate (1-18:1, 2-16:1) [endoplasmic reticulum membrane]

32. phosphatidate (1-16:0, 2-18:1) transport, cell envelope-ER membrane
   phosphatidate (1-16:0, 2-18:1) [cell envelope] ⇌ phosphatidate (1-16:0, 2-18:1) [endoplasmic reticulum membrane]

33. phosphatidate (1-16:1, 2-18:1) transport, cell envelope-ER membrane
   phosphatidate (1-16:1, 2-18:1) [cell envelope] ⇌ phosphatidate (1-16:1, 2-18:1) [endoplasmic reticulum membrane]

34. phosphatidate (1-18:0, 2-18:1) transport, cell envelope-ER membrane
   phosphatidate (1-18:0, 2-18:1) [cell envelope] ⇌ phosphatidate (1-18:0, 2-18:1) [endoplasmic reticulum membrane]

35. phosphatidate (1-18:1, 2-18:1) transport, cell envelope-ER membrane
   phosphatidate (1-18:1, 2-18:1) [cell envelope] ⇌ phosphatidate (1-18:1, 2-18:1) [endoplasmic reticulum membrane]

36. 1-phosphatidyl-1D-myo-inositol 4-phosphate (1-16:0, 2-16:1) transport, cell envelope-ER membrane
   1-phosphatidyl-1D-myo-inositol 4-phosphate (1-16:0, 2-16:1) [cell envelope] ⇌ 1-phosphatidyl-1D-myo-inositol 4-phosphate (1-16:0, 2-16:1) [endoplasmic reticulum membrane]

37. 1-phosphatidyl-1D-myo-inositol 4-phosphate (1-16:1, 2-16:1) transport, cell envelope-ER membrane
   1-phosphatidyl-1D-myo-inositol 4-phosphate (1-16:1, 2-16:1) [cell envelope] ⇌ 1-phosphatidyl-1D-myo-inositol 4-phosphate (1-16:1, 2-16:1) [endoplasmic reticulum membrane]

38. 1-phosphatidyl-1D-myo-inositol 4-phosphate (1-18:0, 2-16:1) transport, cell envelope-ER membrane
   1-phosphatidyl-1D-myo-inositol 4-phosphate (1-18:0, 2-16:1) [cell envelope] ⇌ 1-phosphatidyl-1D-myo-inositol 4-phosphate (1-18:0, 2-16:1) [endoplasmic reticulum membrane]

39. 1-phosphatidyl-1D-myo-inositol 4-phosphate (1-18:1, 2-16:1) transport, cell envelope-ER membrane
   1-phosphatidyl-1D-myo-inositol 4-phosphate (1-18:1, 2-16:1) [cell envelope] ⇌ 1-phosphatidyl-1D-myo-inositol 4-phosphate (1-18:1, 2-16:1) [endoplasmic reticulum membrane]

40. 1-phosphatidyl-1D-myo-inositol 4-phosphate (1-16:0, 2-18:1) transport, cell envelope-ER membrane
   1-phosphatidyl-1D-myo-inositol 4-phosphate (1-16:0, 2-18:1) [cell envelope] ⇌ 1-phosphatidyl-1D-myo-inositol 4-phosphate (1-16:0, 2-18:1) [endoplasmic reticulum membrane]

41. 1-phosphatidyl-1D-myo-inositol 4-phosphate (1-16:1, 2-18:1) transport, cell envelope-ER membrane
   1-phosphatidyl-1D-myo-inositol 4-phosphate (1-16:1, 2-18:1) [cell envelope] ⇌ 1-phosphatidyl-1D-myo-inositol 4-phosphate (1-16:1, 2-18:1) [endoplasmic reticulum membrane]

42. 1-phosphatidyl-1D-myo-inositol 4-phosphate (1-18:0, 2-18:1) transport, cell envelope-ER membrane
   1-phosphatidyl-1D-myo-inositol 4-phosphate (1-18:0, 2-18:1) [cell envelope] ⇌ 1-phosphatidyl-1D-myo-inositol 4-phosphate (1-18:0, 2-18:1) [endoplasmic reticulum membrane]

43. 1-phosphatidyl-1D-myo-inositol 4-phosphate (1-18:1, 2-18:1) transport, cell envelope-ER membrane
   1-phosphatidyl-1D-myo-inositol 4-phosphate (1-18:1, 2-18:1) [cell envelope] ⇌ 1-phosphatidyl-1D-myo-inositol 4-phosphate (1-18:1, 2-18:1) [endoplasmic reticulum membrane]

44. 1-phosphatidyl-1D-myo-inositol 4,5-bisphosphate (1-16:0, 2-16:1) transport, cell envelope-ER membrane
   1-phosphatidyl-1D-myo-inositol 4,5-bisphosphate (1-16:0, 2-16:1) [cell envelope] ⇌ 1-phosphatidyl-1D-myo-inositol 4,5-bisphosphate (1-16:0, 2-16:1) [endoplasmic reticulum membrane]

45. 1-phosphatidyl-1D-myo-inositol 4,5-bisphosphate (1-16:1, 2-16:1) transport, cell envelope-ER membrane
   1-phosphatidyl-1D-myo-inositol 4,5-bisphosphate (1-16:1, 2-16:1) [cell envelope] ⇌ 1-phosphatidyl-1D-myo-inositol 4,5-bisphosphate (1-16:1, 2-16:1) [endoplasmic reticulum membrane]

46. 1-phosphatidyl-1D-myo-inositol 4,5-bisphosphate (1-18:0, 2-16:1) transport, cell envelope-ER membrane
   1-phosphatidyl-1D-myo-inositol 4,5-bisphosphate (1-18:0, 2-16:1) [cell envelope] ⇌ 1-phosphatidyl-1D-myo-inositol 4,5-bisphosphate (1-18:0, 2-16:1) [endoplasmic reticulum membrane]

47. 1-phosphatidyl-1D-myo-inositol 4,5-bisphosphate (1-18:1, 2-16:1) transport, cell envelope-ER membrane
   1-phosphatidyl-1D-myo-inositol 4,5-bisphosphate (1-18:1, 2-16:1) [cell envelope] ⇌ 1-phosphatidyl-1D-myo-inositol 4,5-bisphosphate (1-18:1, 2-16:1) [endoplasmic reticulum membrane]

48. 1-phosphatidyl-1D-myo-inositol 4,5-bisphosphate (1-16:0, 2-18:1) transport, cell envelope-ER membrane
   1-phosphatidyl-1D-myo-inositol 4,5-bisphosphate (1-16:0, 2-18:1) [cell envelope] ⇌ 1-phosphatidyl-1D-myo-inositol 4,5-bisphosphate (1-16:0, 2-18:1) [endoplasmic reticulum membrane]

49. 1-phosphatidyl-1D-myo-inositol 4,5-bisphosphate (1-16:1, 2-18:1) transport, cell envelope-ER membrane
   1-phosphatidyl-1D-myo-inositol 4,5-bisphosphate (1-16:1, 2-18:1) [cell envelope] ⇌ 1-phosphatidyl-1D-myo-inositol 4,5-bisphosphate (1-16:1, 2-18:1) [endoplasmic reticulum membrane]

50. 1-phosphatidyl-1D-myo-inositol 4,5-bisphosphate (1-18:0, 2-18:1) transport, cell envelope-ER membrane
   1-phosphatidyl-1D-myo-inositol 4,5-bisphosphate (1-18:0, 2-18:1) [cell envelope] ⇌ 1-phosphatidyl-1D-myo-inositol 4,5-bisphosphate (1-18:0, 2-18:1) [endoplasmic reticulum membrane]

51. 1-phosphatidyl-1D-myo-inositol 4,5-bisphosphate (1-18:1, 2-18:1) transport, cell envelope-ER membrane
   1-phosphatidyl-1D-myo-inositol 4,5-bisphosphate (1-18:1, 2-18:1) [cell envelope] ⇌ 1-phosphatidyl-1D-myo-inositol 4,5-bisphosphate (1-18:1, 2-18:1) [endoplasmic reticulum membrane]

52. zymosteryl palmitoleate transport, ER membrane-cell envelope
   zymosteryl palmitoleate [endoplasmic reticulum membrane] ⇌ zymosteryl palmitoleate [cell envelope]

53. zymosteryl oleate transport, ER membrane-cell envelope
   zymosteryl oleate [endoplasmic reticulum membrane] ⇌ zymosteryl oleate [cell envelope]

Genes: DRS2, NEO1